Organism: Saccharomyces cerevisiae S288C
Source: YMDB

Proteins
Probable 1-acyl-sn-glycerol-3-phosphate acyltransferase (SLC1, YDL052C, P33333); Glycerol-3-phosphate O-acyltransferase 1 (GPT1, YBL011W, P32784); Glycerol-3-phosphate O-acyltransferase 2 (GPT2, YKR067W, P36148); Lysophospholipid acyltransferase (ALE1, YOR175C, Q08548); CDP-diacylglycerol--glycerol-3-phosphate 3-phosphatidyltransferase (PGS1, YCL004W, P25578); Phosphatidate cytidylyltransferase (CDS1, YBR029C, P38221); Cardiolipin synthase (CRD1, YDL142C, Q07560); Lipase 5 (TGL5, YOR081C, Q12043); Lipase 4 (TGL4, YKR089C, P36165); Phosphatidylglycerophosphatase GEP4, mitochondrial (GEP4, YHR100C, P38812); Taz1p (N1NWI7); Cld1p (N1P9W4); Mitochondrial distribution and morphology protein 35 (MDM35, YKL053C-A, O60200); Mitochondrial distribution and morphology protein 10 (MDM10, YAL010C, P18409); Maintenance of mitochondrial morphology protein 1 (MMM1, YLL006W, P41800); Mitochondrial distribution and morphology protein 34 (MDM34, YGL219C, P53083); Phosphatidate cytidylyltransferase, mitochondrial (TAM41, YGR046W, P53230); Protein UPS1, mitochondrial (UPS1, YLR193C, Q05776); Lysophosphatidic acid:oleoyl-CoA acyltransferase 1 (LOA1, YPR139C, Q06508); Mitochondrial distribution and morphology protein 12 (MDM12, YOL009C, Q92328)

Metabolites
Coenzyme A; Glycerol 3-phosphate; Pyrophosphate; LPA(16:0/0:0); Cytidine triphosphate; Palmityl-CoA; Dihydroxyacetone phosphate; Cytidine monophosphate; NADPH; NADP; hexadec-2-enoyl-CoA; palmitoyl-CoA; hydron; water; phosphate; PA(16:0/16:1(9Z)); CL(16:1(11Z)/16:1(11Z)/18:1(11Z)/20:1(11Z)); 1-MLCL(0:0/16:0/16:0/16:0); 2-MLCL(16:0/16:0/16:0/0:0); CDP-DG(16:1(11Z)/16:1(11Z)); CDP-DG(18:1(11Z)/20:1(11Z)); PA(16:1(11Z)/16:1(11Z)); PGP(16:1(11Z)/16:1(11Z)); PG(16:1(11Z)/16:1(11Z)); Glycerone phosphate

Reactions of these enzymes among the pathway's metabolites
1. PA(16:1(11Z)/16:1(11Z)) + Hydrogen Ion + Cytidine triphosphate => Pyrophosphate + CDP-DG(16:1(11Z)/16:1(11Z)); enzyme: Phosphatidate cytidylyltransferase (CDS1), Phosphatidate cytidylyltransferase, mitochondrial (TAM41)
2. CDP-DG(16:1(11Z)/16:1(11Z)) + Glycerol 3-phosphate => PGP(16:1(11Z)/16:1(11Z)) + Hydrogen Ion + Cytidine monophosphate; enzyme: CDP-diacylglycerol--glycerol-3-phosphate 3-phosphatidyltransferase (PGS1)
3. PGP(16:1(11Z)/16:1(11Z)) + Water => Phosphate + PG(16:1(11Z)/16:1(11Z)); enzyme: Phosphatidylglycerophosphatase GEP4, mitochondrial (GEP4)
4. PG(16:1(11Z)/16:1(11Z)) + CDP-DG(18:1(11Z)/20:1(11Z)) => Cytidine monophosphate + Hydrogen Ion + CL(16:1(11Z)/16:1(11Z)/18:1(11Z)/20:1(11Z)); enzyme: Cardiolipin synthase (CRD1)
5. CL(16:1(11Z)/16:1(11Z)/18:1(11Z)/20:1(11Z)) => 1-MLCL(0:0/16:0/16:0/16:0); enzyme: Cld1p (N1P9W4)
6. 2-MLCL(16:0/16:0/16:0/0:0) => CL(16:1(11Z)/16:1(11Z)/18:1(11Z)/20:1(11Z)); enzyme: Taz1p (N1NWI7)

Pathway: Cardiolipin Biosynthesis CL(16:1(11Z)/16:1(11Z)/18:1(11Z)/20:1(11Z)) (PW012667)